Fructose and mannose metabolism in Desulfitobacterium hafniense (strain DCB-2 / DSM 10664)
Subsystem of Path2Models BMID000000141034, a genome-scale metabolic model of Desulfitobacterium hafniense (strain DCB-2 / DSM 10664). It holds 15 reactions and 21 genes.
The model assigns no subsystems; reactions are grouped by the KEGG pathway of their KEGG reaction, so a group may be only a fragment of its pathway. Arrows are two-way because the pipeline did not curate directions.

1. D-fructose-1,6-bisphosphate D-glyceraldehyde-3-phosphate-lyase (glycerone-phosphate-forming), EC 4.1.2.13
   D-fructofuranose 1,6-bisphosphate(4-) <=> D-glyceraldehyde 3-phosphate + glycerone phosphate  (intracellular)
   Genes: Dhaf_4839 or MetaCyc_GCV8_2688_MONOMER or MetaCyc_GCV8_4925_MONOMER
   KEGG R01068, R01070

2. D-glyceraldehyde-3-phosphate aldose-ketose-isomerase, EC 5.3.1.1
   glycerone phosphate <=> D-glyceraldehyde 3-phosphate  (intracellular)
   Genes: Dhaf_4717 or MetaCyc_GCV8_2698_MONOMER or MetaCyc_GCV8_4802_MONOMER
   KEGG R01015

3. D-Fructose 1-phosphate D-glyceraldehyde-3-phosphate-lyase, EC 4.1.2.13
   D-glyceraldehyde + glycerone phosphate <=> D-fructofuranose 1-phosphate(2-)  (intracellular)
   Genes: Dhaf_4839 or MetaCyc_GCV8_2688_MONOMER or MetaCyc_GCV8_4925_MONOMER
   KEGG R02568

4. L-Fuculose-1-phosphate lactaldehyde-lyase, EC 4.1.2.17
   (S)-lactaldehyde + glycerone phosphate <=> L-fuculose 1-phosphate(2-)  (intracellular)
   Genes: Dhaf_3764 or MetaCyc_GCV8_3841_MONOMER
   KEGG R02262

5. ATP:L-fuculose 1-phosphotransferase, EC 2.7.1.51
   H(+) + L-fuculose 1-phosphate(2-) + ADP <=> L-fuculose + ATP  (intracellular)
   Genes: MetaCyc_GCV8_4766_MONOMER
   KEGG R03241

6. L-fucose aldose-ketose-isomerase, EC 5.3.1.25, 5.3.1.3
   L-fuculose <=> L-fucose  (intracellular)
   Genes: MetaCyc_GCV8_2691_MONOMER
   KEGG R03163

7. ATP:D-fructose-6-phosphate 1-phosphotransferase, EC 2.7.1.11
   H(+) + D-fructofuranose 1,6-bisphosphate(4-) + ADP <=> ATP + beta-D-fructofuranose 6-phosphate(2-)  (intracellular)
   Genes: Dhaf_2529 or Dhaf_2633 or Dhaf_2995 or Dhaf_4837 or MetaCyc_GCV8_2696_MONOMER or MetaCyc_GCV8_2556_MONOMER or MetaCyc_GCV8_3061_MONOMER
   KEGG R00756, R04779

8. D-Fructose-1,6-bisphosphate 1-phosphohydrolase, EC 3.1.3.11
   H2O + D-fructofuranose 1,6-bisphosphate(4-) <=> beta-D-fructofuranose 6-phosphate(2-) + phosphate  (intracellular)
   Genes: Dhaf_4837 or Dhaf_2529 or Dhaf_2633 or Dhaf_2995 or MetaCyc_GCV8_4923_MONOMER
   KEGG R00762, R04780

9. diphosphate:D-fructose-6-phosphate 1-phosphotransferase, EC 2.7.1.90
   H(+) + D-fructofuranose 1,6-bisphosphate(4-) + phosphate <=> diphosphate(3-) + beta-D-fructofuranose 6-phosphate(2-)  (intracellular)
   Genes: Dhaf_2529 or Dhaf_2633 or Dhaf_2995 or Dhaf_4837 or MetaCyc_GCV8_2696_MONOMER
   KEGG R00764, R02073

10. ATP:D-fructose 6-phosphotransferase, EC 2.7.1.1, 2.7.1.4
   H(+) + ADP + beta-D-fructofuranose 6-phosphate(2-) <=> beta-D-fructofuranose + ATP  (intracellular)
   KEGG R00760, R00867

11. D-mannose-6-phosphate aldose-ketose-isomerase, EC 5.3.1.8
   beta-D-fructofuranose 6-phosphate(2-) <=> D-mannopyranose 6-phosphate(2-)  (intracellular)
   KEGG R00772, R01819

12. D-mannose 6-phosphate 1,6-phosphomutase, EC 5.4.2.8
   alpha-D-mannose 1-phosphate(2-) <=> D-mannopyranose 6-phosphate(2-)  (intracellular)
   Genes: MetaCyc_GCV8_860_MONOMER
   KEGG R01818

13. GTP:alpha-D-mannose-1-phosphate guanylyltransferase, EC 2.7.7.13
   H(+) + GTP + alpha-D-mannose 1-phosphate(2-) <=> diphosphate(3-) + GDP-alpha-D-mannose  (intracellular)
   Genes: MetaCyc_GCV8_3270_MONOMER
   KEGG R00885

14. GDP-D-mannose:NAD+ 6-oxidoreductase, EC 1.1.1.132
   H2O + 2 NAD(+) + GDP-alpha-D-mannose <=> 3 H(+) + 2 NADH(2-) + GDP-D-mannuronate  (intracellular)
   Genes: MetaCyc_GCV8_917_MONOMER
   KEGG R00880

15. R02438
   L-rhamnofuranose <=> L-rhamnopyranose  (intracellular)
   KEGG R02438